A KEGG organism pathway
Organism: Pantoea vagans C9-1 (Prokaryotes > Bacteria > Enterobacteria > Pantoea) (part 1 of 10)
Projected from a reference pathway through KEGG orthologs, so not all of it need apply to this organism.

Reaction sequence 1:
1. Acetyl-[acyl-carrier protein] + Malonyl-[acyl-carrier protein] <=> Acetoacetyl-[acp]. Acetyl-[acyl-carrier protein] + Malonyl-[acyl-carrier protein] <=> Acetoacetyl-[acp] + CO2 + Acyl-carrier protein (R04355, EC 2.3.1.179, 2.3.1.41). Catalysed by 3-oxoacyl-[acyl-carrier-protein] synthase I: fabF2 (Pvag_0844), fabB (Pvag_2137); 3-oxoacyl-[acyl-carrier-protein] synthase II: fabF3 (Pvag_0847), fabF (Pvag_0896), fabF (Pvag_pPag10107).
2. Acetoacetyl-[acp] <=> (3R)-3-Hydroxybutanoyl-[acyl-carrier protein]. (3R)-3-Hydroxybutanoyl-[acyl-carrier protein] + NADP+ <=> Acetoacetyl-[acp] + NADPH + H+ (R04533, EC 1.1.1.100). Catalysed by 3-oxoacyl-[acyl-carrier protein] reductase: fabG2 (Pvag_0846), fabg1 (Pvag_0894), Pvag_3686.
3. (3R)-3-Hydroxybutanoyl-[acyl-carrier protein] <=> But-2-enoyl-[acyl-carrier protein]. (3R)-3-Hydroxybutanoyl-[acyl-carrier protein] <=> But-2-enoyl-[acyl-carrier protein] + H2O (R04428, EC 4.2.1.59). Catalysed by 3-hydroxyacyl-[acyl-carrier protein] dehydratase / trans-2-decenoyl-[acyl-carrier protein] isomerase: fabA (Pvag_0776); 3-hydroxyacyl-[acyl-carrier-protein] dehydratase: fabZ (Pvag_0213).
4. But-2-enoyl-[acyl-carrier protein] <=> Butyryl-[acp]. Butyryl-[acp] + NAD+ <=> But-2-enoyl-[acyl-carrier protein] + NADH + H+ (R04429, EC 1.3.1.9). Catalysed by enoyl-[acyl-carrier protein] reductase I: fabI (Pvag_1471). Alternatively: Butyryl-[acp] + NADP+ <=> But-2-enoyl-[acyl-carrier protein] + NADPH + H+ (R04430, EC 1.3.1.10). Catalysed by enoyl-[acyl-carrier protein] reductase I: fabI.
5. Butyryl-[acp] + Malonyl-[acyl-carrier protein] <=> 3-Oxohexanoyl-[acp]. Butyryl-[acp] + Malonyl-[acyl-carrier protein] <=> 3-Oxohexanoyl-[acp] + CO2 + Acyl-carrier protein (R04952, EC 2.3.1.179, 2.3.1.41). Catalysed by 3-oxoacyl-[acyl-carrier-protein] synthase I: fabF2, fabB; 3-oxoacyl-[acyl-carrier-protein] synthase II: fabF3, fabF.
6. 3-Oxohexanoyl-[acp] <=> (3R)-3-Hydroxyhexanoyl-[acyl-carrier protein]. (3R)-3-Hydroxyhexanoyl-[acyl-carrier protein] + NADP+ <=> 3-Oxohexanoyl-[acp] + NADPH + H+ (R04953, EC 1.1.1.100). Catalysed by 3-oxoacyl-[acyl-carrier protein] reductase: fabG2, fabg1, Pvag_3686.
7. (3R)-3-Hydroxyhexanoyl-[acyl-carrier protein] <=> trans-Hex-2-enoyl-[acp]. (3R)-3-Hydroxyhexanoyl-[acyl-carrier protein] <=> trans-Hex-2-enoyl-[acp] + H2O (R04954, EC 4.2.1.59). Catalysed by 3-hydroxyacyl-[acyl-carrier protein] dehydratase / trans-2-decenoyl-[acyl-carrier protein] isomerase: fabA; 3-hydroxyacyl-[acyl-carrier-protein] dehydratase: fabZ.
8. trans-Hex-2-enoyl-[acp] <=> Hexanoyl-[acp]. Hexanoyl-[acp] + NAD+ <=> trans-Hex-2-enoyl-[acp] + NADH + H+ (R04955, EC 1.3.1.9). Catalysed by enoyl-[acyl-carrier protein] reductase I: fabI. Alternatively: Hexanoyl-[acp] + NADP+ <=> trans-Hex-2-enoyl-[acp] + NADPH + H+ (R04956, EC 1.3.1.10). Catalysed by enoyl-[acyl-carrier protein] reductase I: fabI.
9. Hexanoyl-[acp] + Malonyl-[acyl-carrier protein] <=> 3-Oxooctanoyl-[acp]. Hexanoyl-[acp] + Malonyl-[acyl-carrier protein] <=> 3-Oxooctanoyl-[acp] + CO2 + Acyl-carrier protein (R04957, EC 2.3.1.179, 2.3.1.41). Catalysed by 3-oxoacyl-[acyl-carrier-protein] synthase I: fabF2, fabB; 3-oxoacyl-[acyl-carrier-protein] synthase II: fabF3, fabF.
10. 3-Oxooctanoyl-[acp] <=> (3R)-3-Hydroxyoctanoyl-[acyl-carrier protein]. (3R)-3-Hydroxyoctanoyl-[acyl-carrier protein] + NADP+ <=> 3-Oxooctanoyl-[acp] + NADPH + H+ (R04536, EC 1.1.1.100). Catalysed by 3-oxoacyl-[acyl-carrier protein] reductase: fabG2, fabg1, Pvag_3686.
11. (3R)-3-Hydroxyoctanoyl-[acyl-carrier protein] <=> trans-Oct-2-enoyl-[acp]. (3R)-3-Hydroxyoctanoyl-[acyl-carrier protein] <=> trans-Oct-2-enoyl-[acp] + H2O (R04537, EC 4.2.1.59). Catalysed by 3-hydroxyacyl-[acyl-carrier protein] dehydratase / trans-2-decenoyl-[acyl-carrier protein] isomerase: fabA; 3-hydroxyacyl-[acyl-carrier-protein] dehydratase: fabZ.
12. trans-Oct-2-enoyl-[acp] <=> Octanoyl-[acp]. Octanoyl-[acp] + NAD+ <=> trans-Oct-2-enoyl-[acp] + NADH + H+ (R04958, EC 1.3.1.9). Catalysed by enoyl-[acyl-carrier protein] reductase I: fabI. Alternatively: Octanoyl-[acp] + NADP+ <=> trans-Oct-2-enoyl-[acp] + NADPH + H+ (R04959, EC 1.3.1.10). Catalysed by enoyl-[acyl-carrier protein] reductase I: fabI.
13. Octanoyl-[acp] + Malonyl-[acyl-carrier protein] <=> 3-Oxodecanoyl-[acp]. Octanoyl-[acp] + Malonyl-[acyl-carrier protein] <=> 3-Oxodecanoyl-[acp] + CO2 + Acyl-carrier protein (R04960, EC 2.3.1.179, 2.3.1.41). Catalysed by 3-oxoacyl-[acyl-carrier-protein] synthase I: fabF2, fabB; 3-oxoacyl-[acyl-carrier-protein] synthase II: fabF3, fabF.
14. 3-Oxodecanoyl-[acp] <=> (3R)-3-Hydroxydecanoyl-[acyl-carrier protein]. (3R)-3-Hydroxydecanoyl-[acyl-carrier protein] + NADP+ <=> 3-Oxodecanoyl-[acp] + NADPH (R04534, EC 1.1.1.100). Catalysed by 3-oxoacyl-[acyl-carrier protein] reductase: fabG2, fabg1, Pvag_3686.
15. (3R)-3-Hydroxydecanoyl-[acyl-carrier protein] <=> trans-Dec-2-enoyl-[acp]. (3R)-3-Hydroxydecanoyl-[acyl-carrier protein] <=> trans-Dec-2-enoyl-[acp] + H2O (R04535, EC 4.2.1.59). Catalysed by 3-hydroxyacyl-[acyl-carrier protein] dehydratase / trans-2-decenoyl-[acyl-carrier protein] isomerase: fabA; 3-hydroxyacyl-[acyl-carrier-protein] dehydratase: fabZ.
16. trans-Dec-2-enoyl-[acp] <=> Decanoyl-[acp]. Decanoyl-[acp] + NAD+ <=> trans-Dec-2-enoyl-[acp] + NADH + H+ (R04961, EC 1.3.1.9). Catalysed by enoyl-[acyl-carrier protein] reductase I: fabI. Alternatively: Decanoyl-[acp] + NADP+ <=> trans-Dec-2-enoyl-[acp] + NADPH + H+ (R04962, EC 1.3.1.10). Catalysed by enoyl-[acyl-carrier protein] reductase I: fabI.
17. Decanoyl-[acp] + Malonyl-[acyl-carrier protein] <=> 3-Oxododecanoyl-[acp]. Decanoyl-[acp] + Malonyl-[acyl-carrier protein] <=> 3-Oxododecanoyl-[acp] + CO2 + Acyl-carrier protein (R04963, EC 2.3.1.179, 2.3.1.41). Catalysed by 3-oxoacyl-[acyl-carrier-protein] synthase I: fabF2, fabB; 3-oxoacyl-[acyl-carrier-protein] synthase II: fabF3, fabF.
18. 3-Oxododecanoyl-[acp] <=> (3R)-3-Hydroxydodecanoyl-[acyl-carrier protein]. (3R)-3-Hydroxydodecanoyl-[acyl-carrier protein] + NADP+ <=> 3-Oxododecanoyl-[acp] + NADPH + H+ (R04964, EC 1.1.1.100). Catalysed by 3-oxoacyl-[acyl-carrier protein] reductase: fabG2, fabg1, Pvag_3686.
19. (3R)-3-Hydroxydodecanoyl-[acyl-carrier protein] <=> trans-Dodec-2-enoyl-[acp]. (3R)-3-Hydroxydodecanoyl-[acyl-carrier protein] <=> trans-Dodec-2-enoyl-[acp] + H2O (R04965, EC 4.2.1.59). Catalysed by 3-hydroxyacyl-[acyl-carrier protein] dehydratase / trans-2-decenoyl-[acyl-carrier protein] isomerase: fabA; 3-hydroxyacyl-[acyl-carrier-protein] dehydratase: fabZ.
20. trans-Dodec-2-enoyl-[acp] <=> Dodecanoyl-[acyl-carrier protein]. Dodecanoyl-[acyl-carrier protein] + NAD+ <=> trans-Dodec-2-enoyl-[acp] + NADH + H+ (R04724, EC 1.3.1.9). Catalysed by enoyl-[acyl-carrier protein] reductase I: fabI. Alternatively: Dodecanoyl-[acyl-carrier protein] + NADP+ <=> trans-Dodec-2-enoyl-[acp] + NADPH + H+ (R04725, EC 1.3.1.10). Catalysed by enoyl-[acyl-carrier protein] reductase I: fabI.
21. Dodecanoyl-[acyl-carrier protein] + Malonyl-[acyl-carrier protein] <=> 3-Oxotetradecanoyl-[acp]. Dodecanoyl-[acyl-carrier protein] + Malonyl-[acyl-carrier protein] <=> 3-Oxotetradecanoyl-[acp] + CO2 + Acyl-carrier protein (R04726, EC 2.3.1.179, 2.3.1.41). Catalysed by 3-oxoacyl-[acyl-carrier-protein] synthase I: fabF2, fabB; 3-oxoacyl-[acyl-carrier-protein] synthase II: fabF3, fabF.
22. 3-Oxotetradecanoyl-[acp] <=> (3R)-3-Hydroxytetradecanoyl-[acyl-carrier protein]. (3R)-3-Hydroxytetradecanoyl-[acyl-carrier protein] + NADP+ <=> 3-Oxotetradecanoyl-[acp] + NADPH + H+ (R04566, EC 1.1.1.100). Catalysed by 3-oxoacyl-[acyl-carrier protein] reductase: fabG2, fabg1, Pvag_3686.
23. (3R)-3-Hydroxytetradecanoyl-[acyl-carrier protein] <=> trans-Tetradec-2-enoyl-[acp]. (3R)-3-Hydroxytetradecanoyl-[acyl-carrier protein] <=> trans-Tetradec-2-enoyl-[acp] + H2O (R04568, EC 4.2.1.59). Catalysed by 3-hydroxyacyl-[acyl-carrier protein] dehydratase / trans-2-decenoyl-[acyl-carrier protein] isomerase: fabA; 3-hydroxyacyl-[acyl-carrier-protein] dehydratase: fabZ.
24. trans-Tetradec-2-enoyl-[acp] <=> Tetradecanoyl-[acp]. Tetradecanoyl-[acp] + NAD+ <=> trans-Tetradec-2-enoyl-[acp] + NADH + H+ (R04966, EC 1.3.1.9). Catalysed by enoyl-[acyl-carrier protein] reductase I: fabI. Alternatively: Tetradecanoyl-[acp] + NADP+ <=> trans-Tetradec-2-enoyl-[acp] + NADPH + H+ (R04967, EC 1.3.1.10). Catalysed by enoyl-[acyl-carrier protein] reductase I: fabI.
25. Tetradecanoyl-[acp] + Malonyl-[acyl-carrier protein] <=> 3-Oxohexadecanoyl-[acp]. Tetradecanoyl-[acp] + Malonyl-[acyl-carrier protein] <=> 3-Oxohexadecanoyl-[acp] + CO2 + Acyl-carrier protein (R04968, EC 2.3.1.179, 2.3.1.41). Catalysed by 3-oxoacyl-[acyl-carrier-protein] synthase I: fabF2, fabB; 3-oxoacyl-[acyl-carrier-protein] synthase II: fabF3, fabF.
26. 3-Oxohexadecanoyl-[acp] <=> (3R)-3-Hydroxypalmitoyl-[acyl-carrier protein]. (3R)-3-Hydroxypalmitoyl-[acyl-carrier protein] + NADP+ <=> 3-Oxohexadecanoyl-[acp] + NADPH + H+ (R04543, EC 1.1.1.100). Catalysed by 3-oxoacyl-[acyl-carrier protein] reductase: fabG2, fabg1, Pvag_3686.
27. (3R)-3-Hydroxypalmitoyl-[acyl-carrier protein] <=> trans-Hexadec-2-enoyl-[acp]. (3R)-3-Hydroxypalmitoyl-[acyl-carrier protein] <=> trans-Hexadec-2-enoyl-[acp] + H2O (R04544, EC 4.2.1.59). Catalysed by 3-hydroxyacyl-[acyl-carrier protein] dehydratase / trans-2-decenoyl-[acyl-carrier protein] isomerase: fabA; 3-hydroxyacyl-[acyl-carrier-protein] dehydratase: fabZ.
28. trans-Hexadec-2-enoyl-[acp] <=> Hexadecanoyl-[acp]. Hexadecanoyl-[acp] + NAD+ <=> trans-Hexadec-2-enoyl-[acp] + NADH + H+ (R04969, EC 1.3.1.9). Catalysed by enoyl-[acyl-carrier protein] reductase I: fabI. Alternatively: Hexadecanoyl-[acp] + NADP+ <=> trans-Hexadec-2-enoyl-[acp] + NADPH + H+ (R04970, EC 1.3.1.10). Catalysed by enoyl-[acyl-carrier protein] reductase I: fabI.

Reaction sequence 2 (genes listed for only part of it):
1. Palmitoyl-CoA <=> trans-Hexadec-2-enoyl-CoA. Palmitoyl-CoA + FAD <=> trans-Hexadec-2-enoyl-CoA + FADH2 (R01279, EC 1.3.99.-). Catalysed by acyl-CoA dehydrogenase: yafH (Pvag_0269).
2. trans-Hexadec-2-enoyl-CoA <=> (S)-3-Hydroxyhexadecanoyl-CoA. (S)-3-Hydroxyhexadecanoyl-CoA <=> trans-Hexadec-2-enoyl-CoA + H2O (R04738, EC 4.2.1.17). Catalysed by 3-hydroxyacyl-CoA dehydrogenase / enoyl-CoA hydratase / 3-hydroxybutyryl-CoA epimerase: fadJ (Pvag_2148); 3-hydroxyacyl-CoA dehydrogenase / enoyl-CoA hydratase / 3-hydroxybutyryl-CoA epimerase / enoyl-CoA isomerase: fadB (Pvag_3442).
3. (S)-3-Hydroxyhexadecanoyl-CoA <=> 3-Oxopalmitoyl-CoA. (S)-3-Hydroxyhexadecanoyl-CoA + NAD+ <=> 3-Oxopalmitoyl-CoA + NADH + H+ (R04737, EC 1.1.1.35). Catalysed by 3-hydroxyacyl-CoA dehydrogenase / enoyl-CoA hydratase / 3-hydroxybutyryl-CoA epimerase: fadJ; 3-hydroxyacyl-CoA dehydrogenase / enoyl-CoA hydratase / 3-hydroxybutyryl-CoA epimerase / enoyl-CoA isomerase: fadB.
4. 3-Oxopalmitoyl-CoA <=> Tetradecanoyl-CoA + Acetyl-CoA. Tetradecanoyl-CoA + Acetyl-CoA <=> CoA + 3-Oxopalmitoyl-CoA (R03991, EC 2.3.1.16). Catalysed by acetyl-CoA acyltransferase: fadI (Pvag_2149), fadA (Pvag_3441).
5. Tetradecanoyl-CoA <=> trans-Tetradec-2-enoyl-CoA. Tetradecanoyl-CoA + FAD <=> trans-Tetradec-2-enoyl-CoA + FADH2 (R03990, EC 1.3.99.-). Catalysed by acyl-CoA dehydrogenase: yafH.
6. trans-Tetradec-2-enoyl-CoA <=> (S)-3-Hydroxytetradecanoyl-CoA. (S)-3-Hydroxytetradecanoyl-CoA <=> trans-Tetradec-2-enoyl-CoA + H2O (R04740, EC 4.2.1.17). Catalysed by 3-hydroxyacyl-CoA dehydrogenase / enoyl-CoA hydratase / 3-hydroxybutyryl-CoA epimerase: fadJ; 3-hydroxyacyl-CoA dehydrogenase / enoyl-CoA hydratase / 3-hydroxybutyryl-CoA epimerase / enoyl-CoA isomerase: fadB.
7. (S)-3-Hydroxytetradecanoyl-CoA <=> 3-Oxotetradecanoyl-CoA. (S)-3-Hydroxytetradecanoyl-CoA + NAD+ <=> 3-Oxotetradecanoyl-CoA + NADH (R04739, EC 1.1.1.35). Catalysed by 3-hydroxyacyl-CoA dehydrogenase / enoyl-CoA hydratase / 3-hydroxybutyryl-CoA epimerase: fadJ; 3-hydroxyacyl-CoA dehydrogenase / enoyl-CoA hydratase / 3-hydroxybutyryl-CoA epimerase / enoyl-CoA isomerase: fadB.
8. 3-Oxotetradecanoyl-CoA <=> Lauroyl-CoA + Acetyl-CoA. Lauroyl-CoA + Acetyl-CoA <=> CoA + 3-Oxotetradecanoyl-CoA (R03858, EC 2.3.1.16). Catalysed by acetyl-CoA acyltransferase: fadI, fadA.
9. Lauroyl-CoA <=> 2-trans-Dodecenoyl-CoA. Lauroyl-CoA + FAD <=> 2-trans-Dodecenoyl-CoA + FADH2 (R03857, EC 1.3.99.-). Catalysed by acyl-CoA dehydrogenase: yafH.
10. 2-trans-Dodecenoyl-CoA <=> (S)-3-Hydroxydodecanoyl-CoA. (S)-3-Hydroxydodecanoyl-CoA <=> 2-trans-Dodecenoyl-CoA + H2O (R04170, EC 4.2.1.17). Catalysed by 3-hydroxyacyl-CoA dehydrogenase / enoyl-CoA hydratase / 3-hydroxybutyryl-CoA epimerase: fadJ; 3-hydroxyacyl-CoA dehydrogenase / enoyl-CoA hydratase / 3-hydroxybutyryl-CoA epimerase / enoyl-CoA isomerase: fadB.
11. (S)-3-Hydroxydodecanoyl-CoA <=> 3-Oxododecanoyl-CoA. (S)-3-Hydroxydodecanoyl-CoA + NAD+ <=> 3-Oxododecanoyl-CoA + NADH + H+ (R04741, EC 1.1.1.35). Catalysed by 3-hydroxyacyl-CoA dehydrogenase / enoyl-CoA hydratase / 3-hydroxybutyryl-CoA epimerase: fadJ; 3-hydroxyacyl-CoA dehydrogenase / enoyl-CoA hydratase / 3-hydroxybutyryl-CoA epimerase / enoyl-CoA isomerase: fadB.
12. 3-Oxododecanoyl-CoA <=> Decanoyl-CoA + Acetyl-CoA. Decanoyl-CoA + Acetyl-CoA <=> CoA + 3-Oxododecanoyl-CoA (R04742, EC 2.3.1.16). Catalysed by acetyl-CoA acyltransferase: fadI, fadA.
13. Decanoyl-CoA <=> trans-Dec-2-enoyl-CoA. Decanoyl-CoA + FAD <=> trans-Dec-2-enoyl-CoA + FADH2 (R04754, EC 1.3.99.-). Catalysed by acyl-CoA dehydrogenase: yafH.
14. trans-Dec-2-enoyl-CoA <=> (S)-Hydroxydecanoyl-CoA. (S)-Hydroxydecanoyl-CoA <=> trans-Dec-2-enoyl-CoA + H2O (R04744, EC 4.2.1.17). Catalysed by 3-hydroxyacyl-CoA dehydrogenase / enoyl-CoA hydratase / 3-hydroxybutyryl-CoA epimerase: fadJ; 3-hydroxyacyl-CoA dehydrogenase / enoyl-CoA hydratase / 3-hydroxybutyryl-CoA epimerase / enoyl-CoA isomerase: fadB.
15. (S)-Hydroxydecanoyl-CoA <=> 3-Oxodecanoyl-CoA. Reaction R04743. No gene is listed for this step.
16. 3-Oxodecanoyl-CoA <=> Octanoyl-CoA + Acetyl-CoA. Octanoyl-CoA + Acetyl-CoA <=> CoA + 3-Oxodecanoyl-CoA (R03778, EC 2.3.1.16). Catalysed by acetyl-CoA acyltransferase: fadI, fadA.
17. Octanoyl-CoA <=> trans-Oct-2-enoyl-CoA. Octanoyl-CoA + FAD <=> trans-Oct-2-enoyl-CoA + FADH2 (R03777, EC 1.3.99.-). Catalysed by acyl-CoA dehydrogenase: yafH.
18. trans-Oct-2-enoyl-CoA <=> (S)-3-Hydroxyoctanoyl-CoA. (S)-3-Hydroxyoctanoyl-CoA <=> trans-Oct-2-enoyl-CoA + H2O (R04746, EC 4.2.1.17). Catalysed by 3-hydroxyacyl-CoA dehydrogenase / enoyl-CoA hydratase / 3-hydroxybutyryl-CoA epimerase: fadJ; 3-hydroxyacyl-CoA dehydrogenase / enoyl-CoA hydratase / 3-hydroxybutyryl-CoA epimerase / enoyl-CoA isomerase: fadB.
19. (S)-3-Hydroxyoctanoyl-CoA <=> 3-Oxooctanoyl-CoA. (S)-3-Hydroxyoctanoyl-CoA + NAD+ <=> 3-Oxooctanoyl-CoA + NADH + H+ (R04745, EC 1.1.1.35). Catalysed by 3-hydroxyacyl-CoA dehydrogenase / enoyl-CoA hydratase / 3-hydroxybutyryl-CoA epimerase: fadJ; 3-hydroxyacyl-CoA dehydrogenase / enoyl-CoA hydratase / 3-hydroxybutyryl-CoA epimerase / enoyl-CoA isomerase: fadB.
20. 3-Oxooctanoyl-CoA <=> Hexanoyl-CoA + Acetyl-CoA. Hexanoyl-CoA + Acetyl-CoA <=> CoA + 3-Oxooctanoyl-CoA (R04747, EC 2.3.1.16). Catalysed by acetyl-CoA acyltransferase: fadI, fadA.
21. Hexanoyl-CoA <=> trans-Hex-2-enoyl-CoA. Hexanoyl-CoA + FAD <=> trans-Hex-2-enoyl-CoA + FADH2 (R04751, EC 1.3.99.-). Catalysed by acyl-CoA dehydrogenase: yafH.
22. trans-Hex-2-enoyl-CoA <=> (S)-Hydroxyhexanoyl-CoA. (S)-Hydroxyhexanoyl-CoA <=> trans-Hex-2-enoyl-CoA + H2O (R04749, EC 4.2.1.17). Catalysed by 3-hydroxyacyl-CoA dehydrogenase / enoyl-CoA hydratase / 3-hydroxybutyryl-CoA epimerase: fadJ; 3-hydroxyacyl-CoA dehydrogenase / enoyl-CoA hydratase / 3-hydroxybutyryl-CoA epimerase / enoyl-CoA isomerase: fadB.
23. (S)-Hydroxyhexanoyl-CoA <=> 3-Oxohexanoyl-CoA. (S)-Hydroxyhexanoyl-CoA + NAD+ <=> 3-Oxohexanoyl-CoA + NADH + H+ (R04748, EC 1.1.1.35). Catalysed by 3-hydroxyacyl-CoA dehydrogenase / enoyl-CoA hydratase / 3-hydroxybutyryl-CoA epimerase: fadJ; 3-hydroxyacyl-CoA dehydrogenase / enoyl-CoA hydratase / 3-hydroxybutyryl-CoA epimerase / enoyl-CoA isomerase: fadB.
24. 3-Oxohexanoyl-CoA <=> Butanoyl-CoA + Acetyl-CoA. Acetyl-CoA + Butanoyl-CoA <=> CoA + 3-Oxohexanoyl-CoA (R01177, EC 2.3.1.16). Catalysed by acetyl-CoA acyltransferase: fadI, fadA.
25. Butanoyl-CoA <=> Crotonoyl-CoA. Butanoyl-CoA + FAD <=> FADH2 + Crotonoyl-CoA (R01175, EC 1.3.99.-). Catalysed by acyl-CoA dehydrogenase: yafH.
26. Crotonoyl-CoA <=> (S)-3-Hydroxybutanoyl-CoA. (S)-3-Hydroxybutanoyl-CoA <=> Crotonoyl-CoA + H2O (R03026, EC 4.2.1.17). Catalysed by 3-hydroxyacyl-CoA dehydrogenase / enoyl-CoA hydratase / 3-hydroxybutyryl-CoA epimerase: fadJ; 3-hydroxyacyl-CoA dehydrogenase / enoyl-CoA hydratase / 3-hydroxybutyryl-CoA epimerase / enoyl-CoA isomerase: fadB.
27. (S)-3-Hydroxybutanoyl-CoA <=> Acetoacetyl-CoA. (S)-3-Hydroxybutanoyl-CoA + NAD+ <=> Acetoacetyl-CoA + NADH + H+ (R01975, EC 1.1.1.35). Catalysed by 3-hydroxyacyl-CoA dehydrogenase / enoyl-CoA hydratase / 3-hydroxybutyryl-CoA epimerase: fadJ; 3-hydroxyacyl-CoA dehydrogenase / enoyl-CoA hydratase / 3-hydroxybutyryl-CoA epimerase / enoyl-CoA isomerase: fadB.
28. Acetoacetyl-CoA <=> Acetyl-CoA. 2 Acetyl-CoA <=> CoA + Acetoacetyl-CoA (R00238, EC 2.3.1.16). Catalysed by acetyl-CoA acyltransferase: fadI, fadA.

Reaction sequence 3:
1. Acetyl-CoA + Oxaloacetate <=> Citrate. Citrate + CoA <=> Acetyl-CoA + H2O + Oxaloacetate (R00351, EC 2.3.3.1). Catalysed by citrate synthase: gltA (Pvag_0543).
2. Citrate <=> Isocitrate. Citrate <=> cis-Aconitate + H2O (R01325, EC 4.2.1.3). Catalysed by aconitate hydratase 2 / 2-methylisocitrate dehydratase: acnB (Pvag_0154); aconitate hydratase A / 2-methylisocitrate dehydratase: acnA (Pvag_1492). Then: Isocitrate <=> cis-Aconitate + H2O (R01900, EC 4.2.1.3). Catalysed by aconitate hydratase 2 / 2-methylisocitrate dehydratase: acnB; aconitate hydratase A / 2-methylisocitrate dehydratase: acnA. Alternatively: Citrate <=> Isocitrate (R01324, EC 4.2.1.3). Catalysed by aconitate hydratase 2 / 2-methylisocitrate dehydratase: acnB; aconitate hydratase A / 2-methylisocitrate dehydratase: acnA.
3. Isocitrate <=> 2-Oxoglutarate. Isocitrate + NADP+ <=> Oxalosuccinate + NADPH + H+ (R01899, EC 1.1.1.42). Catalysed by isocitrate dehydrogenase: icdA (Pvag_0940). Then: Oxalosuccinate <=> 2-Oxoglutarate + CO2 (R00268, EC 1.1.1.42). Catalysed by isocitrate dehydrogenase: icdA. Alternatively: Isocitrate + NADP+ <=> 2-Oxoglutarate + CO2 + NADPH + H+ (R00267, EC 1.1.1.42). Catalysed by isocitrate dehydrogenase: icdA.
4. 2-Oxoglutarate + Enzyme N6-(lipoyl)lysine => [Dihydrolipoyllysine-residue succinyltransferase] S-succinyldihydrolipoyllysine. 2-Oxoglutarate + Thiamin diphosphate <=> 3-Carboxy-1-hydroxypropyl-ThPP + CO2 (R00621, EC 1.2.4.2). Catalysed by 2-oxoglutarate dehydrogenase E1 component: sucA (Pvag_0548). Then: 3-Carboxy-1-hydroxypropyl-ThPP + Enzyme N6-(lipoyl)lysine <=> [Dihydrolipoyllysine-residue succinyltransferase] S-succinyldihydrolipoyllysine + Thiamin diphosphate (R03316, EC 1.2.4.2). Catalysed by 2-oxoglutarate dehydrogenase E1 component: sucA. Alternatively: 2-Oxoglutarate + Enzyme N6-(lipoyl)lysine <=> [Dihydrolipoyllysine-residue succinyltransferase] S-succinyldihydrolipoyllysine + CO2 (R01700, EC 1.2.4.2). Catalysed by 2-oxoglutarate dehydrogenase E1 component: sucA.
5. [Dihydrolipoyllysine-residue succinyltransferase] S-succinyldihydrolipoyllysine => Succinyl-CoA + Enzyme N6-(dihydrolipoyl)lysine. Succinyl-CoA + Enzyme N6-(dihydrolipoyl)lysine <=> CoA + [Dihydrolipoyllysine-residue succinyltransferase] S-succinyldihydrolipoyllysine (R02570, EC 2.3.1.61). Catalysed by 2-oxoglutarate dehydrogenase E2 component (dihydrolipoamide succinyltransferase): sucB (Pvag_0549).
6. Enzyme N6-(dihydrolipoyl)lysine <=> Enzyme N6-(lipoyl)lysine. Enzyme N6-(dihydrolipoyl)lysine + NAD+ <=> Enzyme N6-(lipoyl)lysine + NADH + H+ (R07618, EC 1.8.1.4). Catalysed by dihydrolipoyl dehydrogenase: lpdA (Pvag_0149).
7. Succinyl-CoA <=> Succinate. ATP + Succinate + CoA <=> ADP + Orthophosphate + Succinyl-CoA (R00405, EC 6.2.1.5). Catalysed by succinyl-CoA synthetase alpha subunit: sucD (Pvag_0551); succinyl-CoA synthetase beta subunit: sucC (Pvag_0550).
8. Succinate <=> Fumarate. Quinone + Succinate <=> Hydroquinone + Fumarate (R02164, EC 1.3.5.1). Catalysed by succinate dehydrogenase flavoprotein subunit: sdhA (Pvag_0546); succinate dehydrogenase iron-sulfur subunit: sdhB (Pvag_0547); succinate dehydrogenase cytochrome b subunit: sdhC (Pvag_0544); succinate dehydrogenase membrane anchor subunit: sdhD (Pvag_0545).
9. Fumarate <=> (S)-Malate. (S)-Malate <=> Fumarate + H2O (R01082, EC 4.2.1.2). Catalysed by fumarate hydratase, class I: fumB (Pvag_pPag30228); fumarate hydratase, class II: fumC (Pvag_1259).
10. (S)-Malate <=> Oxaloacetate. (S)-Malate + NAD+ <=> Oxaloacetate + NADH + H+ (R00342, EC 1.1.1.37). Catalysed by malate dehydrogenase: mdh (Pvag_2806). Alternatively: (S)-Malate + Quinone <=> Oxaloacetate + Hydroquinone (R00361, EC 1.1.5.4). Catalysed by malate dehydrogenase (quinone): mqo (Pvag_3095), mqo (Pvag_pPag30235).

Reaction sequence 4 (genes listed for only part of it):
1. GTP <=> Formamidopyrimidine nucleoside triphosphate. GTP + H2O <=> Formamidopyrimidine nucleoside triphosphate (R00428, EC 3.5.4.16). Catalysed by GTP cyclohydrolase IA: folE (Pvag_2029).
2. Formamidopyrimidine nucleoside triphosphate <=> 2,5-Diaminopyrimidine nucleoside triphosphate. Formamidopyrimidine nucleoside triphosphate + H2O <=> 2,5-Diaminopyrimidine nucleoside triphosphate + Formate (R05046, EC 3.5.4.16). Catalysed by GTP cyclohydrolase IA: folE.
3. 2,5-Diaminopyrimidine nucleoside triphosphate <=> 2,5-Diamino-6-(5'-triphosphoryl-3',4'-trihydroxy-2'-oxopentyl)-amino-4-oxopyrimidine (R05048, EC 3.5.4.16). Catalysed by GTP cyclohydrolase IA: folE.
4. 2,5-Diamino-6-(5'-triphosphoryl-3',4'-trihydroxy-2'-oxopentyl)-amino-4-oxopyrimidine <=> 7,8-Dihydroneopterin 3'-triphosphate. 7,8-Dihydroneopterin 3'-triphosphate + H2O <=> 2,5-Diamino-6-(5'-triphosphoryl-3',4'-trihydroxy-2'-oxopentyl)-amino-4-oxopyrimidine (R04639, EC 3.5.4.16). Catalysed by GTP cyclohydrolase IA: folE.
5. 7,8-Dihydroneopterin 3'-triphosphate <=> Dihydroneopterin phosphate. 7,8-Dihydroneopterin 3'-triphosphate + H2O <=> Dihydroneopterin phosphate + Diphosphate (R04638, EC 3.6.1.67). Catalysed by dihydroneopterin triphosphate diphosphatase: ntpA (Pvag_1670).
6. Dihydroneopterin phosphate <=> 7,8-Dihydroneopterin. Reaction R04621. No gene is listed for this step.
7. 7,8-Dihydroneopterin <=> 6-(Hydroxymethyl)-7,8-dihydropterin. 7,8-Dihydroneopterin <=> Glycolaldehyde + 6-(Hydroxymethyl)-7,8-dihydropterin (R03504, EC 4.1.2.25). Catalysed by 7,8-dihydroneopterin aldolase/epimerase/oxygenase: folB (Pvag_2663).
8. 6-(Hydroxymethyl)-7,8-dihydropterin <=> 6-Hydroxymethyl-7,8-dihydropterin diphosphate. ATP + 6-(Hydroxymethyl)-7,8-dihydropterin <=> AMP + 6-Hydroxymethyl-7,8-dihydropterin diphosphate (R03503, EC 2.7.6.3). Catalysed by 2-amino-4-hydroxy-6-hydroxymethyldihydropteridine diphosphokinase: folK (Pvag_0180).
9. From the product of step 7: 6-(Hydroxymethyl)-7,8-dihydropterin <=> Dihydropteroate. 6-(Hydroxymethyl)-7,8-dihydropterin + 4-Aminobenzoate <=> Dihydropteroate + H2O (R03066, EC 2.5.1.15). Catalysed by dihydropteroate synthase: folP (Pvag_3672).
10. From the product of step 8: 6-Hydroxymethyl-7,8-dihydropterin diphosphate <=> Dihydropteroate. 6-Hydroxymethyl-7,8-dihydropterin diphosphate + 4-Aminobenzoate <=> Diphosphate + Dihydropteroate (R03067, EC 2.5.1.15). Catalysed by dihydropteroate synthase: folP.
11. Dihydropteroate <=> Dihydrofolate. ATP + Dihydropteroate + L-Glutamate <=> ADP + Orthophosphate + Dihydrofolate (R02237, EC 6.3.2.12, 6.3.2.17). Catalysed by dihydrofolate synthase / folylpolyglutamate synthase: folC (Pvag_2125).
12. Dihydrofolate <=> Tetrahydrofolate. Tetrahydrofolate + NAD+ <=> Dihydrofolate + NADH + H+ (R00936, EC 1.5.1.3). Catalysed by dihydrofolate reductase: folA (Pvag_0087). Alternatively: Tetrahydrofolate + NADP+ <=> Dihydrofolate + NADPH + H+ (R00939, EC 1.5.1.3). Catalysed by dihydrofolate reductase: folA.

Reaction sequence 5:
1. 5-Phospho-alpha-D-ribose 1-diphosphate + L-Glutamine <=> 5-Phosphoribosylamine. 5-Phosphoribosylamine + Diphosphate + L-Glutamate <=> L-Glutamine + 5-Phospho-alpha-D-ribose 1-diphosphate + H2O (R01072, EC 2.4.2.14). Catalysed by amidophosphoribosyltransferase: purF (Pvag_2123).
2. 5-Phosphoribosylamine <=> 5'-Phosphoribosylglycinamide. ATP + 5-Phosphoribosylamine + Glycine <=> ADP + Orthophosphate + 5'-Phosphoribosylglycinamide (R04144, EC 6.3.4.13). Catalysed by phosphoribosylamine---glycine ligase: purD (Pvag_3481).
3. 5'-Phosphoribosylglycinamide <=> 5'-Phosphoribosyl-N-formylglycinamide. 10-Formyltetrahydrofolate + 5'-Phosphoribosylglycinamide <=> Tetrahydrofolate + 5'-Phosphoribosyl-N-formylglycinamide (R04325, EC 2.1.2.2). Catalysed by phosphoribosylglycinamide formyltransferase 1: purN (Pvag_2254). Alternatively: Formate + ATP + 5'-Phosphoribosylglycinamide <=> ADP + Orthophosphate + 5'-Phosphoribosyl-N-formylglycinamide (R06974, EC 6.3.1.21). Catalysed by phosphoribosylglycinamide formyltransferase 2: purT (Pvag_1653).
4. 5'-Phosphoribosyl-N-formylglycinamide <=> 2-(Formamido)-N1-(5'-phosphoribosyl)acetamidine. ATP + 5'-Phosphoribosyl-N-formylglycinamide + L-Glutamine + H2O <=> ADP + Orthophosphate + 2-(Formamido)-N1-(5'-phosphoribosyl)acetamidine + L-Glutamate (R04463, EC 6.3.5.3). Catalysed by phosphoribosylformylglycinamidine synthase: purL (Pvag_2305).
5. 2-(Formamido)-N1-(5'-phosphoribosyl)acetamidine <=> Aminoimidazole ribotide. ATP + 2-(Formamido)-N1-(5'-phosphoribosyl)acetamidine <=> ADP + Orthophosphate + Aminoimidazole ribotide (R04208, EC 6.3.3.1). Catalysed by phosphoribosylformylglycinamidine cyclo-ligase: purM (Pvag_2253).
6. Aminoimidazole ribotide <=> 5-Carboxyamino-1-(5-phospho-D-ribosyl)imidazole. ATP + Aminoimidazole ribotide + HCO3- <=> ADP + Orthophosphate + 5-Carboxyamino-1-(5-phospho-D-ribosyl)imidazole (R07404, EC 6.3.4.18). Catalysed by 5-(carboxyamino)imidazole ribonucleotide synthase: purK (Pvag_0434).
7. 5-Carboxyamino-1-(5-phospho-D-ribosyl)imidazole <=> 1-(5-Phospho-D-ribosyl)-5-amino-4-imidazolecarboxylate (R07405, EC 5.4.99.18). Catalysed by 5-(carboxyamino)imidazole ribonucleotide mutase: purE (Pvag_0435).
8. 1-(5-Phospho-D-ribosyl)-5-amino-4-imidazolecarboxylate <=> 1-(5'-Phosphoribosyl)-5-amino-4-(N-succinocarboxamide)-imidazole. ATP + 1-(5-Phospho-D-ribosyl)-5-amino-4-imidazolecarboxylate + L-Aspartate <=> ADP + Orthophosphate + 1-(5'-Phosphoribosyl)-5-amino-4-(N-succinocarboxamide)-imidazole (R04591, EC 6.3.2.6). Catalysed by phosphoribosylaminoimidazole-succinocarboxamide synthase: purC (Pvag_2234).

The pathway described above: Metabolic pathways - Pantoea vagans C9-1
KEGG pathway pva01100
Class: Pathway map
